# Biosynthesis of cofactors - Serratia nevei (part 2 of 2)
KEGG pathway snev01240
Organism: Serratia nevei (Prokaryotes > Bacteria > Enterobacteria > Serratia)
The steps and any description are KEGG's general ones. This genome's genes are matched to them by orthology.

[Pantothenate biosynthesis, valine/L-aspartate => pantothenate (module M00119, complete in this genome)]
(4) New starting compound: L-Aspartate => beta-Alanine. L-Aspartate <=> beta-Alanine + CO2 (R00489, EC 4.1.1.11). Catalysed by aspartate 1-decarboxylase: panD (OI978_10870).
(5) (R)-Pantoate + beta-Alanine => Pantothenate. ATP + (R)-Pantoate + beta-Alanine <=> AMP + Diphosphate + Pantothenate (R02473, EC 6.3.2.1). Catalysed by pantoate--beta-alanine ligase: panC (OI978_10875).

[Coenzyme A biosynthesis, pantothenate => CoA (module M00120, complete in this genome)]
(1) Pantothenate => D-4'-Phosphopantothenate. ATP + Pantothenate <=> ADP + D-4'-Phosphopantothenate (R03018, EC 2.7.1.33). Catalysed by type I pantothenate kinase: coaA (OI978_05235).
(2) D-4'-Phosphopantothenate => (R)-4'-Phosphopantothenoyl-L-cysteine. CTP + D-4'-Phosphopantothenate + L-Cysteine <=> CMP + Diphosphate + (R)-4'-Phosphopantothenoyl-L-cysteine (R04231, EC 6.3.2.5). Catalysed by phosphopantothenoylcysteine decarboxylase / phosphopantothenate---cysteine ligase: coaBC (OI978_06865).
(3) (R)-4'-Phosphopantothenoyl-L-cysteine => Pantetheine 4'-phosphate. (R)-4'-Phosphopantothenoyl-L-cysteine <=> Pantetheine 4'-phosphate + CO2 (R03269, EC 4.1.1.36). Catalysed by phosphopantothenoylcysteine decarboxylase / phosphopantothenate---cysteine ligase: coaBC.
(4) Pantetheine 4'-phosphate => Dephospho-CoA. ATP + Pantetheine 4'-phosphate <=> Diphosphate + Dephospho-CoA (R03035, EC 2.7.7.3). Catalysed by pantetheine-phosphate adenylyltransferase: coaD (OI978_06890).
(5) Dephospho-CoA => CoA. ATP + Dephospho-CoA <=> ADP + CoA (R00130, EC 2.7.1.24). Catalysed by dephospho-CoA kinase: coaE (OI978_02880).

[Biotin biosynthesis, pimeloyl-ACP/CoA => biotin (module M00123, complete in this genome)]
(1) Pimeloyl-[acyl-carrier protein] => 8-Amino-7-oxononanoate. Pimeloyl-[acyl-carrier protein] + L-Alanine <=> 8-Amino-7-oxononanoate + Acyl-carrier protein + CO2 (R10124, EC 2.3.1.47). Catalysed by 8-amino-7-oxononanoate synthase: bioF (OI978_00065).
(2) New starting compound: Pimeloyl-CoA => 8-Amino-7-oxononanoate. Pimeloyl-CoA + L-Alanine <=> 8-Amino-7-oxononanoate + CoA + CO2 (R03210, EC 2.3.1.47). Catalysed by 8-amino-7-oxononanoate synthase: bioF.
(3) 8-Amino-7-oxononanoate => 7,8-Diaminononanoate. S-Adenosyl-L-methionine + 8-Amino-7-oxononanoate <=> S-Adenosyl-4-methylthio-2-oxobutanoate + 7,8-Diaminononanoate (R03231, EC 2.6.1.62). Catalysed by adenosylmethionine---8-amino-7-oxononanoate aminotransferase: bioA (OI978_00075).
(4) 7,8-Diaminononanoate => Dethiobiotin. ATP + 7,8-Diaminononanoate + CO2 <=> ADP + Orthophosphate + Dethiobiotin (R03182, EC 6.3.3.3). Catalysed by dethiobiotin synthetase: bioD (OI978_00055), bioD (OI978_19525).
(5) Dethiobiotin => Biotin. Dethiobiotin + Sulfur donor + 2 S-Adenosyl-L-methionine + 2 e- + 2 H+ <=> Biotin + 2 L-Methionine + 2 5'-Deoxyadenosine (R01078, EC 2.8.1.6). Catalysed by biotin synthase: bioB (OI978_00070).

[Molybdenum cofactor biosynthesis, GTP => molybdenum cofactor (module M00880, complete in this genome)]
(1) GTP => (8S)-3',8-Cyclo-7,8-dihydroguanosine 5'-triphosphate. GTP + S-Adenosyl-L-methionine + Reduced acceptor <=> (8S)-3',8-Cyclo-7,8-dihydroguanosine 5'-triphosphate + 5'-Deoxyadenosine + L-Methionine + Acceptor (R09394, EC 4.1.99.22). Catalysed by GTP 3',8-cyclase: moaA (OI978_00030).
(2) (8S)-3',8-Cyclo-7,8-dihydroguanosine 5'-triphosphate => Precursor Z. (8S)-3',8-Cyclo-7,8-dihydroguanosine 5'-triphosphate + H2O <=> Precursor Z + Diphosphate (R11372, EC 4.6.1.17). Catalysed by cyclic pyranopterin monophosphate synthase: moaC (OI978_00020).
(3) Precursor Z => Molybdopterin. Precursor Z + 2 Thiocarboxy-[sulfur-carrier protein] <=> Molybdopterin + 2 Sulfur-carrier protein (R09395, EC 2.8.1.12). Catalysed by molybdopterin synthase catalytic subunit: moaE (OI978_00010).
(4) Molybdopterin => Adenylated molybdopterin. ATP + Molybdopterin <=> Diphosphate + Adenylated molybdopterin (R09726, EC 2.7.7.75). Catalysed by molybdopterin adenylyltransferase: moaB (OI978_00025); molybdopterin adenylyltransferase: mog (OI978_03285).
(5) Adenylated molybdopterin => Molybdoenzyme molybdenum cofactor. Adenylated molybdopterin + Molybdate <=> Molybdoenzyme molybdenum cofactor + AMP + H2O (R09735, EC 2.10.1.1). Catalysed by molybdopterin molybdotransferase: moeA (OI978_26090).

[Adenine ribonucleotide biosynthesis, IMP => ADP,ATP (module M00049, complete in this genome)]
(1) IMP => N6-(1,2-Dicarboxyethyl)-AMP. GTP + IMP + L-Aspartate <=> GDP + Orthophosphate + N6-(1,2-Dicarboxyethyl)-AMP (R01135, EC 6.3.4.4). Catalysed by adenylosuccinate synthase: OI978_04730.
(2) N6-(1,2-Dicarboxyethyl)-AMP => AMP. N6-(1,2-Dicarboxyethyl)-AMP <=> Fumarate + AMP (R01083, EC 4.3.2.2). Catalysed by adenylosuccinate lyase: purB (OI978_23000).
(3) AMP => ADP. ATP + AMP <=> 2 ADP (R00127, EC 2.7.4.3). Catalysed by adenylate kinase: adk (OI978_01220).
(4) ADP => ATP. ATP + NDP <=> ADP + Nucleoside triphosphate (R00331, EC 2.7.4.6). Catalysed by nucleoside-diphosphate kinase: ndk.

[Lipoic acid biosynthesis, plants and bacteria, octanoyl-ACP => dihydrolipoyl-E2/H (module M00881, complete in this genome)]
(1) Octanoyl-[acp] => [Lipoyl-carrier protein E2]-N6-octanoyl-L-lysine. Octanoyl-[acp] + Lipoyl-carrier protein E2 <=> [Lipoyl-carrier protein E2]-N6-octanoyl-L-lysine + Acyl-carrier protein (R12427, EC 2.3.1.181). Catalysed by lipoyl(octanoyl) transferase: lipB (OI978_00705).
(2) [Lipoyl-carrier protein E2]-N6-octanoyl-L-lysine => Enzyme N6-(dihydrolipoyl)lysine. [Lipoyl-carrier protein E2]-N6-octanoyl-L-lysine + [Fe-S] cluster scaffold protein carrying a [4Fe-4S]2+ cluster + 2 S-Adenosyl-L-methionine + 2 Reduced [2Fe-2S] ferredoxin + 8 H+ <=> Enzyme N6-(dihydrolipoyl)lysine + [Fe-S] cluster scaffold protein + 2 Hydrogen sulfide + 4 Fe2+ + 2 L-Methionine + 2 5'-Deoxyadenosine + 2 Oxidized [2Fe-2S] ferredoxin (R12423, EC 2.8.1.8). Catalysed by lipoyl synthase: lipA (OI978_00725).
(3) From the substrate of step 1: Octanoyl-[acp] => [Glycine cleavage system H]-N6-octanoyl-L-lysine. Octanoyl-[acp] + Glycine cleavage system H <=> [Glycine cleavage system H]-N6-octanoyl-L-lysine + Acyl-carrier protein (R12428, EC 2.3.1.181). Catalysed by lipoyl(octanoyl) transferase: lipB.
(4) [Glycine cleavage system H]-N6-octanoyl-L-lysine => Dihydrolipoylprotein. [Glycine cleavage system H]-N6-octanoyl-L-lysine + [Fe-S] cluster scaffold protein carrying a [4Fe-4S]2+ cluster + 2 S-Adenosyl-L-methionine + 2 Reduced [2Fe-2S] ferredoxin + 8 H+ <=> Dihydrolipoylprotein + [Fe-S] cluster scaffold protein + 2 Hydrogen sulfide + 4 Fe2+ + 2 L-Methionine + 2 5'-Deoxyadenosine + 2 Oxidized [2Fe-2S] ferredoxin (R12424, EC 2.8.1.8). Catalysed by lipoyl synthase: lipA.

[Glutathione biosynthesis, glutamate => glutathione (module M00118, complete in this genome)]
(1) L-Glutamate => gamma-L-Glutamyl-L-cysteine. ATP + L-Glutamate + L-Cysteine <=> ADP + Orthophosphate + gamma-L-Glutamyl-L-cysteine (R00894, EC 6.3.2.2). Catalysed by glutamate---cysteine ligase: gshA (OI978_02475).
(2) gamma-L-Glutamyl-L-cysteine => Glutathione. ATP + gamma-L-Glutamyl-L-cysteine + Glycine <=> ADP + Orthophosphate + Glutathione (R00497, EC 6.3.2.3). Catalysed by glutathione synthase: gshB (OI978_10720).

[Menaquinone biosynthesis, chorismate (+ polyprenyl-PP) => menaquinol (module M00116, partly present)]
(1) Chorismate <=> Isochorismate. Reaction R01717. No gene is listed for this step.
(2) Isochorismate => 2-Succinyl-5-enolpyruvyl-6-hydroxy-3-cyclohexene-1-carboxylate. Isochorismate + 2-Oxoglutarate <=> 2-Succinyl-5-enolpyruvyl-6-hydroxy-3-cyclohexene-1-carboxylate + CO2 (R08165, EC 2.2.1.9). Catalysed by 2-succinyl-5-enolpyruvyl-6-hydroxy-3-cyclohexene-1-carboxylate synthase: menD (OI978_15470).
(3) 2-Succinyl-5-enolpyruvyl-6-hydroxy-3-cyclohexene-1-carboxylate => (1R,6R)-6-Hydroxy-2-succinylcyclohexa-2,4-diene-1-carboxylate. 2-Succinyl-5-enolpyruvyl-6-hydroxy-3-cyclohexene-1-carboxylate <=> (1R,6R)-6-Hydroxy-2-succinylcyclohexa-2,4-diene-1-carboxylate + Pyruvate (R08166, EC 4.2.99.20). Catalysed by 2-succinyl-6-hydroxy-2,4-cyclohexadiene-1-carboxylate synthase: menH (OI978_15475).
(4) (1R,6R)-6-Hydroxy-2-succinylcyclohexa-2,4-diene-1-carboxylate => 2-Succinylbenzoate. 2-Succinylbenzoate + H2O <=> (1R,6R)-6-Hydroxy-2-succinylcyclohexa-2,4-diene-1-carboxylate (R04031, EC 4.2.1.113). Catalysed by o-succinylbenzoate synthase: menC (OI978_15485).
(5) 2-Succinylbenzoate => 2-Succinylbenzoyl-CoA. ATP + 2-Succinylbenzoate + CoA <=> AMP + Diphosphate + 2-Succinylbenzoyl-CoA (R04030, EC 6.2.1.26). Catalysed by o-succinylbenzoate---CoA ligase: menE (OI978_15490).
(6) 2-Succinylbenzoyl-CoA => 1,4-Dihydroxy-2-naphthoyl-CoA. 2-Succinylbenzoyl-CoA <=> 1,4-Dihydroxy-2-naphthoyl-CoA + H2O (R07263, EC 4.1.3.36). Catalysed by naphthoate synthase: menB (OI978_15480).
(7) 1,4-Dihydroxy-2-naphthoyl-CoA => 1,4-Dihydroxy-2-naphthoate. 1,4-Dihydroxy-2-naphthoyl-CoA + H2O <=> 1,4-Dihydroxy-2-naphthoate + CoA (R07262, EC 3.1.2.28). Catalysed by 1,4-dihydroxy-2-naphthoyl-CoA hydrolase: menI (OI978_22215).
(8) 1,4-Dihydroxy-2-naphthoate + all-trans-Polyprenyl diphosphate => Demethylmenaquinol. all-trans-Polyprenyl diphosphate + 1,4-Dihydroxy-2-naphthoate <=> Demethylmenaquinol + Diphosphate + CO2 (R10757, EC 2.5.1.74). Catalysed by 1,4-dihydroxy-2-naphthoate polyprenyltransferase: OI978_07125.
(9) Demethylmenaquinol => Menaquinol. Demethylmenaquinol + S-Adenosyl-L-methionine <=> Menaquinol + S-Adenosyl-L-homocysteine (R09736, EC 2.1.1.163). Catalysed by demethylmenaquinone methyltransferase / 2-methoxy-6-polyprenyl-1,4-benzoquinol methylase: ubiE.

[Pimeloyl-ACP biosynthesis, BioC-BioH pathway, malonyl-ACP => pimeloyl-ACP (module M00572, partly present)]
(1) Malonyl-[acyl-carrier protein] => Malonyl-[acp] methyl ester. S-Adenosyl-L-methionine + Malonyl-[acyl-carrier protein] <=> S-Adenosyl-L-homocysteine + Malonyl-[acp] methyl ester (R09543, EC 2.1.1.197). Catalysed by malonyl-CoA O-methyltransferase: bioC (OI978_00060).
(2) Malonyl-[acp] methyl ester => 3-Ketoglutaryl-[acp] methyl ester. Malonyl-[acp] methyl ester + Malonyl-[acyl-carrier protein] <=> 3-Ketoglutaryl-[acp] methyl ester + CO2 + Acyl-carrier protein (R10115, EC 2.3.1.179, 2.3.1.41). Catalysed by 3-oxoacyl-[acyl-carrier-protein] synthase I: fabB (OI978_15070); 3-oxoacyl-[acyl-carrier-protein] synthase II: OI978_12065, fabF (OI978_23690).
(3) 3-Ketoglutaryl-[acp] methyl ester => 3-Hydroxyglutaryl-[acp] methyl ester. 3-Ketoglutaryl-[acp] methyl ester + NADPH + H+ <=> 3-Hydroxyglutaryl-[acp] methyl ester + NADP+ (R10116, EC 1.1.1.100). Catalysed by 3-oxoacyl-[acyl-carrier protein] reductase: OI978_03665, OI978_06000, OI978_08835, OI978_12785, OI978_17280, fabG (OI978_23700).
(4) 3-Hydroxyglutaryl-[acp] methyl ester => Enoylglutaryl-[acp] methyl ester. 3-Hydroxyglutaryl-[acp] methyl ester <=> Enoylglutaryl-[acp] methyl ester + H2O (R10117, EC 4.2.1.59). Catalysed by 3-hydroxyacyl-[acyl-carrier-protein] dehydratase: fabZ (OI978_12505), fabZ (OI978_20005).
(5) Enoylglutaryl-[acp] methyl ester => Glutaryl-[acp] methyl ester. Reaction R10118. No gene is listed for this step.
(6) Glutaryl-[acp] methyl ester => 3-Ketopimeloyl-[acp] methyl ester. Glutaryl-[acp] methyl ester + Malonyl-[acyl-carrier protein] <=> 3-Ketopimeloyl-[acp] methyl ester + CO2 + Acyl-carrier protein (R10119, EC 2.3.1.179, 2.3.1.41). Catalysed by 3-oxoacyl-[acyl-carrier-protein] synthase I: fabB; 3-oxoacyl-[acyl-carrier-protein] synthase II: OI978_12065, fabF.
(7) 3-Ketopimeloyl-[acp] methyl ester => 3-Hydroxypimeloyl-[acp] methyl ester. 3-Ketopimeloyl-[acp] methyl ester + NADPH + H+ <=> 3-Hydroxypimeloyl-[acp] methyl ester + NADP+ (R10120, EC 1.1.1.100). Catalysed by 3-oxoacyl-[acyl-carrier protein] reductase: OI978_03665, OI978_06000, OI978_08835, OI978_12785, OI978_17280, fabG.
(8) 3-Hydroxypimeloyl-[acp] methyl ester => Enoylpimeloyl-[acp] methyl ester. 3-Hydroxypimeloyl-[acp] methyl ester <=> Enoylpimeloyl-[acp] methyl ester + H2O (R10121, EC 4.2.1.59). Catalysed by 3-hydroxyacyl-[acyl-carrier-protein] dehydratase: fabZ.
(9) Enoylpimeloyl-[acp] methyl ester => Pimeloyl-[acyl-carrier protein] methyl ester. Reaction R10122. No gene is listed for this step.
(10) Pimeloyl-[acyl-carrier protein] methyl ester => Pimeloyl-[acyl-carrier protein]. Pimeloyl-[acyl-carrier protein] methyl ester + H2O <=> Pimeloyl-[acyl-carrier protein] + Methanol (R09725, EC 3.1.1.85). Catalysed by pimeloyl-[acyl-carrier protein] methyl ester esterase: bioH (OI978_07890).

[NAD biosynthesis, tryptophan => quinolinate => NAD (module M00912, partly present)]
(1) L-Tryptophan => L-Formylkynurenine. L-Tryptophan + Oxygen <=> L-Formylkynurenine (R00678, EC 1.13.11.11). Catalysed by tryptophan 2,3-dioxygenase: kynA (OI978_17295).
(2) L-Formylkynurenine => L-Kynurenine. L-Formylkynurenine + H2O <=> Formate + L-Kynurenine (R01959, EC 3.5.1.9). Catalysed by arylformamidase: OI978_19955.
(3) L-Kynurenine => 3-Hydroxy-L-kynurenine. Reaction R01960. No gene is listed for this step.
(4) 3-Hydroxy-L-kynurenine => 3-Hydroxyanthranilate. Reaction R02668. No gene is listed for this step.
(5) 3-Hydroxyanthranilate => 2-Amino-3-carboxymuconate semialdehyde. Reaction R02665. No gene is listed for this step.
(6) 2-Amino-3-carboxymuconate semialdehyde => Quinolinate. Quinolinate + H2O <=> 2-Amino-3-carboxymuconate semialdehyde (R04293). Non-enzymatic.
(7) Quinolinate => Nicotinate D-ribonucleotide. Reaction R03348 (nadC), as in step 3 of module M00115.
(8) Nicotinate D-ribonucleotide => Deamino-NAD+. Reaction R03005 (nadD), as in step 4 of module M00115.
(9) Deamino-NAD+ => NAD+. Reaction R00257 (OI978_13415), as in step 5 of module M00115.

[C1-unit interconversion, prokaryotes (module M00140, partly present)]
(1) Tetrahydrofolate => 5,10-Methylenetetrahydrofolate. 5,10-Methylenetetrahydrofolate + Glycine + H2O <=> Tetrahydrofolate + L-Serine (R00945, EC 2.1.2.1). Catalysed by glycine hydroxymethyltransferase: OI978_13475.
(2) 5,10-Methylenetetrahydrofolate <=> 5,10-Methenyltetrahydrofolate. 5,10-Methylenetetrahydrofolate + NADP+ <=> 5,10-Methenyltetrahydrofolate + NADPH (R01220, EC 1.5.1.5). Catalysed by methylenetetrahydrofolate dehydrogenase (NADP+) / methenyltetrahydrofolate cyclohydrolase: folD (OI978_01000).
(3) 5,10-Methenyltetrahydrofolate <=> 10-Formyltetrahydrofolate. 5,10-Methenyltetrahydrofolate + H2O <=> 10-Formyltetrahydrofolate + H+ (R01655, EC 3.5.4.9). Catalysed by methylenetetrahydrofolate dehydrogenase (NADP+) / methenyltetrahydrofolate cyclohydrolase: folD.
(4) 10-Formyltetrahydrofolate => Tetrahydrofolate. Reaction R00943. No gene is listed for this step.

[Further reactions]
Cob(II)yrinate a,c diamide => Adenosyl cobyrinate a,c diamide. 2 ATP + 2 Cob(II)yrinate a,c diamide + [Reduced NADPH---hemoprotein reductase] <=> 2 Triphosphate + 2 Adenosyl cobyrinate a,c diamide + [Oxidized NADPH---hemoprotein reductase] (R12184, EC 2.5.1.17). Catalysed by cob(I)alamin adenosyltransferase: cobO (OI978_22050).
Coproporphyrin III => Fe-coproporphyrin III. Fe-coproporphyrin III + 2 H+ <=> Coproporphyrin III + Fe2+ (R11329, EC 4.99.1.9). Catalysed by protoporphyrin/coproporphyrin ferrochelatase: hemH.
D-Fructose 6-phosphate => D-Mannose 6-phosphate. D-Mannose 6-phosphate <=> D-Fructose 6-phosphate (R00772, EC 5.3.1.8). Catalysed by mannose-6-phosphate isomerase: manA (OI978_19455).
Glycine => 5-Aminolevulinate. Succinyl-CoA + Glycine <=> 5-Aminolevulinate + CoA + CO2 (R00830, EC 2.3.1.37). Catalysed by 5-aminolevulinate synthase: hemA (OI978_24500).
D-Glucose 1-phosphate => UDP-glucose. UTP + D-Glucose 1-phosphate <=> Diphosphate + UDP-glucose (R00289, EC 2.7.7.9). Catalysed by UTP--glucose-1-phosphate uridylyltransferase: galU (OI978_18955), OI978_25920, galU (OI978_25925).
UDP-glucose => UDP-glucuronate. UDP-glucose + H2O + 2 NAD+ <=> UDP-glucuronate + 2 NADH + 2 H+ (R00286, EC 1.1.1.22). Catalysed by UDPglucose 6-dehydrogenase: OI978_18960.
Thiamin monophosphate => Thiamine. Thiamin monophosphate + H2O <=> Thiamine + Orthophosphate (R02135, EC 3.1.3.1). Catalysed by alkaline phosphatase: OI978_09830, phoA.
8-Amino-7-(carboxyamino)nonanoate => Dethiobiotin. 8-Amino-7-(carboxyamino)nonanoate + ATP <=> Dethiobiotin + ADP + Orthophosphate (R12934, EC 6.3.3.3). Catalysed by dethiobiotin synthetase: bioD.
Chorismate => 4-Amino-4-deoxychorismate. Chorismate + L-Glutamine <=> 4-Amino-4-deoxychorismate + L-Glutamate (R01716, EC 2.6.1.85). Catalysed by para-aminobenzoate synthetase component II: OI978_08130; para-aminobenzoate synthetase component I: pabB (OI978_18395).
4-Amino-4-deoxychorismate => 4-Aminobenzoate. 4-Amino-4-deoxychorismate <=> 4-Aminobenzoate + Pyruvate (R05553, EC 4.1.3.38). Catalysed by 4-amino-4-deoxychorismate lyase: pabC (OI978_23685).
Phylloquinone => Phylloquinol. Phylloquinone + NADH + H+ <=> Phylloquinol + NAD+ (R03816, EC 1.6.5.2). Catalysed by NAD(P)H dehydrogenase (quinone): OI978_01995, OI978_20360; NAD(P)H dehydrogenase (quinone): OI978_00815, wrbA (OI978_24570).
Heme => Heme O. Heme + H2O + trans,trans-Farnesyl diphosphate <=> Heme O + Diphosphate (R07411, EC 2.5.1.141). Catalysed by heme o synthase: cyoE (OI978_01565).
GTP => 7,8-Dihydroneopterin 3'-triphosphate. GTP + H2O <=> 7,8-Dihydroneopterin 3'-triphosphate + Formate (R00424, EC 3.5.4.16). Catalysed by GTP cyclohydrolase IA: folE; GTP cyclohydrolase IB: folE2.
7,8-Dihydroneopterin 3'-triphosphate => 6-Pyruvoyltetrahydropterin. 7,8-Dihydroneopterin 3'-triphosphate <=> 6-Pyruvoyltetrahydropterin + Triphosphate (R04286, EC 4.2.3.12). Catalysed by 6-pyruvoyltetrahydropterin/6-carboxytetrahydropterin synthase: queD (OI978_02690).
4-Methyl-5-(2-phosphooxyethyl)thiazole + 4-Amino-5-hydroxymethyl-2-methylpyrimidine diphosphate => Thiamin monophosphate. 4-Amino-5-hydroxymethyl-2-methylpyrimidine diphosphate + 4-Methyl-5-(2-phosphooxyethyl)thiazole <=> Diphosphate + Thiamin monophosphate (R03223, EC 2.5.1.3). Catalysed by thiamine-phosphate pyrophosphorylase: thiE.
Menaquinone => Menaquinol. Menaquinone + H+ + NADH <=> Menaquinol + NAD+ (R02964, EC 1.6.5.2). Catalysed by NAD(P)H dehydrogenase (quinone): OI978_01995, OI978_20360; NAD(P)H dehydrogenase (quinone): OI978_00815, wrbA.
NAD+ => NADP+. ATP + NAD+ <=> ADP + NADP+ (R00104, EC 2.7.1.23). Catalysed by NAD+ kinase: nadK (OI978_13245).
6-Hydroxymethyl-7,8-dihydropterin diphosphate => N-[(7,8-Dihydropterin-6-yl)methyl]-4-(beta-D-ribofuranosyl)aniline 5'-phosphate. 6-Hydroxymethyl-7,8-dihydropterin diphosphate + 4-(beta-D-Ribofuranosyl)aniline 5'-phosphate <=> N-[(7,8-Dihydropterin-6-yl)methyl]-4-(beta-D-ribofuranosyl)aniline 5'-phosphate + Diphosphate (R10339, EC 2.5.1.105). Catalysed by 7,8-dihydropterin-6-yl-methyl-4-(beta-D-ribofuranosyl)aminobenzene 5'-phosphate synthase: OI978_06455.
Dihydrofolate <=> Folate. Dihydrofolate + NAD+ <=> Folate + NADH + H+ (R02235, EC 1.5.1.3). Catalysed by dihydrofolate reductase: folA.
Folate => Tetrahydrofolate. Tetrahydrofolate + 2 NAD+ <=> Folate + 2 NADH + 2 H+ (R00937, EC 1.5.1.3). Catalysed by dihydrofolate reductase: folA.
Tetrahydrofolate <=> THF-L-glutamate. ATP + Tetrahydrofolate + L-Glutamate <=> ADP + Orthophosphate + THF-L-glutamate (R00942, EC 6.3.2.17). Catalysed by dihydrofolate synthase / folylpolyglutamate synthase: folC.
Folate => Tetrahydrofolate. Tetrahydrofolate + 2 NADP+ <=> Folate + 2 NADPH + 2 H+ (R00940, EC 1.5.1.3). Catalysed by dihydrofolate reductase: folA.
Dihydrofolate <=> Folate. Dihydrofolate + NADP+ <=> Folate + NADPH + H+ (R02236, EC 1.5.1.3). Catalysed by dihydrofolate reductase: folA.
UDP-glucuronate <=> UDP-D-galacturonate (R01385, EC 5.1.3.6). Catalysed by UDP-glucuronate 4-epimerase: OI978_18965.
Thiamine => 5-(2-Hydroxyethyl)-4-methylthiazole + 4-Amino-5-hydroxymethyl-2-methylpyrimidine. Thiamine + H2O <=> 4-Amino-5-hydroxymethyl-2-methylpyrimidine + 5-(2-Hydroxyethyl)-4-methylthiazole + H+ (R02133, EC 3.5.99.2). Catalysed by thiaminase (transcriptional activator TenA): OI978_16590.
4-Amino-5-hydroxymethyl-2-methylpyrimidine => 4-Amino-2-methyl-5-(phosphooxymethyl)pyrimidine. ATP + 4-Amino-5-hydroxymethyl-2-methylpyrimidine <=> ADP + 4-Amino-2-methyl-5-(phosphooxymethyl)pyrimidine (R03471, EC 2.7.1.49). Catalysed by hydroxymethylpyrimidine/phosphomethylpyrimidine kinase: thiD.
5-(2-Hydroxyethyl)-4-methylthiazole => 4-Methyl-5-(2-phosphooxyethyl)thiazole. ATP + 5-(2-Hydroxyethyl)-4-methylthiazole <=> ADP + 4-Methyl-5-(2-phosphooxyethyl)thiazole (R04448, EC 2.7.1.50). Catalysed by hydroxyethylthiazole kinase: thiM (OI978_14005).
Enzyme N6-(dihydrolipoyl)lysine <=> Enzyme N6-(lipoyl)lysine. Enzyme N6-(dihydrolipoyl)lysine + NAD+ <=> Enzyme N6-(lipoyl)lysine + NADH + H+ (R07618, EC 1.8.1.4). Catalysed by dihydrolipoyl dehydrogenase: OI978_07220, lpdA (OI978_10795).
Pyridoxal <=> Pyridoxal phosphate. ATP + Pyridoxal <=> ADP + Pyridoxal phosphate (R00174, EC 2.7.1.35). Catalysed by pyridoxine kinase: pdxY (OI978_19235), OI978_21095.
L-Methionine => S-Adenosyl-L-methionine. Orthophosphate + Diphosphate + S-Adenosyl-L-methionine <=> ATP + L-Methionine + H2O (R00177, EC 2.5.1.6). Catalysed by S-adenosylmethionine synthetase: metK (OI978_10960).
Nicotinamide => Nicotinate. Nicotinamide + H2O <=> Nicotinate + Ammonia (R01268, EC 3.5.1.19). Catalysed by nicotinamidase/pyrazinamidase: pncA (OI978_18855).
Nicotinate => Nicotinate D-ribonucleotide. Nicotinate D-ribonucleotide + Diphosphate + ADP + Orthophosphate <=> Nicotinate + 5-Phospho-alpha-D-ribose 1-diphosphate + ATP + H2O + H+ (R01724, EC 6.3.4.21). Catalysed by nicotinate phosphoribosyltransferase: pncB (OI978_24815).
Cob(I)alamin => Cobamide coenzyme. ATP + Cob(I)alamin <=> Triphosphate + Cobamide coenzyme (R01492, EC 2.5.1.17). Catalysed by cob(I)alamin adenosyltransferase: cobO.
Pyridoxine <=> Pyridoxine phosphate. ATP + Pyridoxine <=> ADP + Pyridoxine phosphate (R01909, EC 2.7.1.35). Catalysed by pyridoxine kinase: pdxY, OI978_21095.
L-Cysteine => [Enzyme]-S-sulfanylcysteine. [Enzyme]-cysteine + L-Cysteine <=> [Enzyme]-S-sulfanylcysteine + L-Alanine (R07460, EC 2.8.1.7). Catalysed by cysteine desulfurase: iscS (OI978_13520).
Octanoic acid => [Lipoyl-carrier protein E2]-N6-octanoyl-L-lysine. ATP + Octanoic acid + Lipoyl-carrier protein E2 <=> [Lipoyl-carrier protein E2]-N6-octanoyl-L-lysine + AMP + Diphosphate (R12429, EC 6.3.1.20). Catalysed by lipoate---protein ligase: OI978_22295.
7,8-Dihydrobiopterin => Tetrahydrobiopterin. Tetrahydrobiopterin + NADP+ <=> 7,8-Dihydrobiopterin + NADPH + H+ (R11765, EC 1.5.1.3). Catalysed by dihydrofolate reductase: folA.
THF-polyglutamate <=> THF-polyglutamate. ATP + THF-polyglutamate(n) + L-Glutamate <=> ADP + Orthophosphate + THF-polyglutamate(n+1) (R04241, EC 6.3.2.17). Catalysed by dihydrofolate synthase / folylpolyglutamate synthase: folC.

[Other genes on the map]
OI978_04350: SCP2 domain-containing protein [K24843]

[Modules complete in this genome]
Riboflavin biosynthesis, plants and bacteria, GTP => riboflavin/FMN/FAD (M00125)
Tetrahydrofolate biosynthesis, GTP => THF (M00126)
Thiamine biosynthesis, prokaryotes, AIR (+ DXP/tyrosine) => TMP/TPP (M00127)
Adenine ribonucleotide biosynthesis, IMP => ADP,ATP (M00049)
De novo pyrimidine biosynthesis, glutamine (+ PRPP) => UMP (M00051)
Pyrimidine ribonucleotide biosynthesis, UMP => UDP/UTP,CDP/CTP (M00052)
NAD biosynthesis, aspartate => quinolinate => NAD (M00115)
Ubiquinone biosynthesis, prokaryotes, chorismate (+ polyprenyl-PP) => ubiquinol (M00117)
Glutathione biosynthesis, glutamate => glutathione (M00118)
Pantothenate biosynthesis, valine/L-aspartate => pantothenate (M00119)
Coenzyme A biosynthesis, pantothenate => CoA (M00120)
Heme biosynthesis, plants and bacteria, glutamate => heme (M00121)
Biotin biosynthesis, pimeloyl-ACP/CoA => biotin (M00123)
Pyridoxal phosphate biosynthesis, erythrose-4P => pyridoxal-P (M00124)
Siroheme biosynthesis, glutamyl-tRNA => siroheme (M00846)
Lipoic acid biosynthesis, plants and bacteria, octanoyl-ACP => dihydrolipoyl-E2/H (M00881)
Molybdenum cofactor biosynthesis, GTP => molybdenum cofactor (M00880)
Ubiquinone biosynthesis, O2-independent, prokaryotes, chorismate (+ polyprenyl-PP) => ubiquinol (M00989)
